beta-Alanine metabolism in an organism or community that the file does not name
Subsystem of Microcystis_SEED_model (TZhang-ui/cyanobacteria-thermal-boundaries), a genome-scale metabolic model of an organism or community that the file does not name. It holds 5 reactions and 10 genes.
The model file names no subsystems; reactions are grouped by the subsystem or pathway that their identifiers have in BiGG, VMH, KEGG or MetaCyc, so a group may be only a fragment of its pathway.

1. N-Acetyl-beta-alanine amidohydrolase, EC 3.5.1.21
   H2O + N-Acetyl-beta-alanine ⇌ Acetate + beta-Alanine  (cytosol_0)
   Genes: O53_1211

2. 3 aminopropanal NAD plus oxidoreductase, EC 1.2.1.-, 1.2.1.19, 1.2.1.3
   NADH + 2 H+ + beta-Alanine ⇌ H2O + NAD + 3-Aminopropanal  (cytosol_0)
   Genes: O53_5241

3. Pantoate beta alanine ligase AMP forming, EC 6.3.2.1
   ATP + beta-Alanine + Pantoate → PPi + AMP + 2 H+ + PAN  (cytosol_0)
   Genes: O53_2257

4. beta alanyl CoA ammonia lyase acryloyl CoA forming, EC 4.3.1.6
   beta-Alanyl-CoA ⇌ NH3 + Acrylyl-CoA  (cytosol_0)
   Genes: O53_3320 or O53_5334 or O53_2246 or O53_3556 or O53_1088

5. L aspartate 1 carboxy lyase beta alanine forming, EC 4.1.1.11, 4.1.1.15
   L-Aspartate + H+ → CO2 + beta-Alanine  (cytosol_0)
   Genes: O53_4590 or O53_1229

Genes: O53_1211, O53_3320, O53_5334, O53_2246, O53_3556, O53_1088, O53_4590, O53_1229, O53_5241, O53_2257